L_lactis_NZ9000 (DriesClose/Validation-PaRMMoSaHN): toxoflavin biosynthesis
Organism: an organism or community that the file does not name
5 reactions and 2 genes.

- 3 H2O + GTP → PPi + 3 H+ + Formate + 2,5-Diamino-6-(5'-phosphoribosylamino)-4-pyrimidineone in the cytosol. GTP 7,8-8,9-dihydrolase (diphosphate-forming) (EC 3.5.4.25), encoded by KDHFCO_07945.
- H2O + H+ + 2,5-Diamino-6-(5'-phosphoribosylamino)-4-pyrimidineone → NH3 + 5-Amino-6--5-phosphoribosylaminouracil in the cytosol. 2,5-Diamino-6-hydroxy-4-(5-phosphoribosylamino)-pyrimidine 2-aminohydrolase (EC 3.5.4.26), encoded by KDHFCO_07955.
- NADP + 5-Amino-6--5-phosphoribitylaminouracil ⇌ H+ + NADPH + 5-Amino-6--5-phosphoribosylaminouracil in the cytosol. 5-amino-6-(5-phosphoribitylamino)uracil:NADP+ 1'-oxidoreductase (EC 1.1.1.193), encoded by KDHFCO_07955.
- H2O + H+ + 2,5-diamino-6-ribitylamino-4(3H)-pyrimidinone 5'-phosphate → NH3 + 5-Amino-6--5-phosphoribitylaminouracil in the cytosol. 2,5-diamino-6-ribitylamino-4(3H)-pyrimidinone 5'-phosphate deaminase (EC 3.5.4.26), encoded by KDHFCO_07955.
- H2O + 5-Amino-6--5-phosphoribitylaminouracil → Phosphate + 4--1-D-Ribitylamino-5-aminouracil in the cytosol. pyrimidine phosphatase (EC 3.1.3.104), no gene assigned.